One subsystem of blankName (saracardoso/Metabolic_Models), a genome-scale metabolic model of Homo sapiens: 62 reactions and 22 genes.

reaction | equation | compartment | EC | gene rule | PMID
MAR00709 | H2O + palmitoyl-CoA -> CoA + H+ + palmitate | peroxisome | 3.1.2.2, 3.1.2.22 | ACOT7 or ACOT2 or PPT1 or BAAT or ACOT4 or ACOT1 or ACOT6 or PPT2 or EGFL8 | 10092594, 6151837 Closed in the default model.
MAR02172 | dodecanoyl-[ACP] + H2O -> [ACP] + H+ + lauric acid | cytosol | 3.1.2.14, 3.1.2.21 | OLAH or FASN | -
MAR02150 | [ACP] + acetyl-CoA -> acetyl-[ACP] + CoA | cytosol | 2.3.1.85 | FASN | 11750882, 4452359, 6137188, 7567999, 7834997, 8962082
MAR02151 | [ACP] + malonyl-CoA -> CoA + malonyl-[ACP] | cytosol | 2.3.1.85, 2.3.1.39 | MCAT or FASN | 11750882, 12882974, 4452359, 6137188, 7567999, 7834997, 8962082
3-Oxoacyl-Acp Synthase, Mitochondrial Polyunsaturated Fatty Acid Biosynthesis | H+ + hexadecanoyl-[ACP] + malonyl-[ACP] -> [ACP] + CO2 + 3-Oxostearoyl-ACP | cytosol | 2.3.1.85 | OXSM | 11750882, 4452359, 6137188, 7567999, 7834997, 8962082
Fatty Acid Synthase Polyunsaturated Fatty Acid Biosynthesis | H+ + NADPH + 3-Oxostearoyl-ACP -> NADP+ + 3-Hydroxystearoyl-ACP | cytosol | 2.3.1.85 | FASN | 11750882, 4452359, 6137188, 7567999, 7834997, 8962082
Fatty Acid Synthase Polyunsaturated Fatty Acid Biosynthesis | 3-Hydroxystearoyl-ACP -> H2O + (2E)-Octadecenoyl-ACP | cytosol | 2.3.1.85 | FASN | 7567999
Fatty Acid Synthase Polyunsaturated Fatty Acid Biosynthesis | H+ + NADPH + (2E)-Octadecenoyl-ACP -> NADP+ + Stearoyl-ACP | cytosol | 2.3.1.85 | FASN | 7567999
Oleoyl-Acp Hydrolase | H2O + Stearoyl-ACP -> [ACP] + H+ + stearate | cytosol | 2.3.1.85 | OLAH | 7567999
MAR02177 | H2O + tetradecanoyl-[ACP] -> [ACP] + H+ + myristic acid | cytosol | 3.1.2.14, 2.3.1.85 | OLAH or FASN | -
MAR02182 | H2O + hexadecanoyl-[ACP] -> [ACP] + H+ + palmitate | cytosol | 3.1.2.14, 2.3.1.85 | OLAH or FASN | 7567999
Fas180 | 3 H+ + malonyl-CoA + 2 NADPH + palmitate -> CO2 + CoA + H2O + 2 NADP+ + stearate | cytosol | 2.7.1.91 | - | 22041191 Closed in the default model.
MAR02248 | H2O + tridecanoyl-[ACP] -> [ACP] + H+ + tridecylic acid | cytosol | 3.1.2.14, 2.3.1.85 | OLAH or FASN | -
MAR02253 | H2O + pentadecanoyl-[ACP] -> [ACP] + H+ + pentadecylic acid | cytosol | 3.1.2.14, 2.3.1.85 | OLAH or FASN | -
MAR02258 | H2O + heptadecanoyl-[ACP] -> [ACP] + H+ + margaric acid | cytosol | 3.1.2.14, 2.3.1.85 | OLAH or FASN | -
Fatty Acyl Coenzyme A Desaturase (N-C18:2CoA -> N-C18:3CoA) | H+ + linolenoyl-CoA + NADH + O2 -> (6Z,9Z,12Z,15Z)-octadecatetraenoyl-CoA + 2 H2O + NAD+ | cytosol | 1.14.19.1 | FADS2 | -
Fatty-Acyl Coenzyme A Elongation (N-C20:4CoA) | (6Z,9Z,12Z,15Z)-octadecatetraenoyl-CoA + 5 H+ + malonyl-CoA + 4 NADPH + O2 -> (8Z,11Z,14Z,17Z)-eicosatetraenoyl-CoA + CO2 + CoA + 3 H2O + 4 NADP+ | cytosol | 2.3.1.86 | ELOVL5 or ELOVL4 or ELOVL6 or ELOVL2 | 11138005, 15189125 Closed in the default model.
Fatty Acyl Coenzyme A Desaturase (N-C20:4CoA -> N-C20:5CoA) | (8Z,11Z,14Z,17Z)-eicosatetraenoyl-CoA + H+ + NADH + O2 -> (5Z,8Z,11Z,14Z,17Z)-eicosapentaenoyl-CoA + 2 H2O + NAD+ | cytosol | 1.14.19.1 | FADS1 | -
Fatty-Acyl Coenzyme A Elongation (N-C20:5CoA) | (5Z,8Z,11Z,14Z,17Z)-eicosapentaenoyl-CoA + 5 H+ + malonyl-CoA + 4 NADPH + O2 -> (7Z,10Z,13Z,16Z,19Z)-docosapentaenoyl-CoA + CO2 + CoA + 3 H2O + 4 NADP+ | cytosol | 2.3.1.86 | ELOVL5 or ELOVL4 or ELOVL6 or ELOVL2 | 11138005, 15189125 Closed in the default model.
Fatty Acyl Coenzyme A Desaturase (N-C18:2CoA -> N-C18:3CoA) | H+ + linoleoyl-CoA + NADH + O2 -> gamma-linolenoyl-CoA + 2 H2O + NAD+ | cytosol | 1.14.99.25 | FADS2 or FADS1 | -
Fatty-Acyl Coenzyme A Elongation (N-C18:3CoA) | gamma-linolenoyl-CoA + 5 H+ + malonyl-CoA + 4 NADPH + O2 -> CO2 + CoA + dihomo-gamma-linolenoyl-CoA + 3 H2O + 4 NADP+ | cytosol | 2.3.1.86 | ELOVL5 or ELOVL4 or ELOVL6 or ELOVL2 | 11138005, 15189125 Closed in the default model.
Fatty Acyl Coenzyme A Desaturase (N-C20:3CoA -> N-C20:4CoA) | dihomo-gamma-linolenoyl-CoA + H+ + NADH + O2 -> arachidonyl-CoA + 2 H2O + NAD+ | cytosol | 1.14.19.1 | FADS1 | -
Fatty-Acyl Coenzyme A Elongation (N-C20:4CoA) | arachidonyl-CoA + 5 H+ + malonyl-CoA + 4 NADPH + O2 -> (7Z,10Z,13Z,16Z)-docosatetraenoyl-CoA + CO2 + CoA + 3 H2O + 4 NADP+ | cytosol | 2.3.1.86 | ELOVL5 or ELOVL4 or ELOVL6 or ELOVL2 | 11138005, 15189125 Closed in the default model.
Fatty Acyl Coenzyme A Desaturase (N-C22:4CoA -> N-C22:5CoA) | H+ + NADH + O2 + (7Z,10Z,13Z,16Z)-docosatetraenoyl-CoA -> (4Z,7Z,10Z,13Z,16Z)-docosapentaenoyl-CoA + 2 H2O + NAD+ | peroxisome | 1.14.19.1 | - | - Closed in the default model.
Fatty Acyl Coenzyme A Desaturase (N-C22:5CoA -> N-C22:6CoA) | H+ + NADH + O2 + (7Z,10Z,13Z,16Z,19Z)-docosapentaenoyl-CoA -> (4Z,7Z,10Z,13Z,16Z,19Z)-docosahexaenoyl-CoA + 2 H2O + NAD+ | peroxisome | 1.14.19.1 | - | - Closed in the default model.
Fatty Acyl Coenzyme A Synthase (N-C8:0CoA), Lumped Reaction | acetyl-CoA + 9 H+ + 3 malonyl-CoA + 6 NADPH -> 3 CO2 + 3 CoA + 3 H2O + 6 NADP+ + octanoyl-CoA | cytosol | 2.3.1.86 | FASN | 11756679, 15507492, 2669958 Closed in the default model.
Fatty Acyl Coenzyme A Synthase (N-C10:0CoA) | 3 H+ + malonyl-CoA + 2 NADPH + octanoyl-CoA -> CO2 + CoA + decanoyl-CoA + H2O + 2 NADP+ | cytosol | 2.3.1.86 | - | 11756679, 15507492, 2669958 Closed in the default model.
Fatty-Acyl Coenzyme A Synthase (N-C12:0CoA) | decanoyl-CoA + 3 H+ + malonyl-CoA + 2 NADPH -> CO2 + CoA + H2O + lauroyl-CoA + 2 NADP+ | cytosol | 2.3.1.86 | - | 11756679, 15507492 Closed in the default model.
Fatty-Acyl Coenzyme A Synthase (N-C14:0CoA) | 3 H+ + lauroyl-CoA + malonyl-CoA + 2 NADPH -> CO2 + CoA + H2O + myristoyl-CoA + 2 NADP+ | cytosol | 2.3.1.86 | - | 11756679, 15507492, 2669958 Closed in the default model.
Fatty-Acyl Coenzyme A Synthase (N-C16:0CoA) | 3 H+ + malonyl-CoA + myristoyl-CoA + 2 NADPH -> CO2 + CoA + H2O + 2 NADP+ + palmitoyl-CoA | cytosol | 2.3.1.86 | - | 11756679, 15507492, 2669958 Closed in the default model.
Palmitoyl Coenzyme A Desaturase (N-C16:0CoA -> N-C16:1CoA) | H+ + NADH + O2 + palmitoyl-CoA -> 2 H2O + NAD+ + palmitoleoyl-CoA | cytosol | 1.14.19.1 | SCD | 14967823
RE3241C | H+ + malonyl-CoA + palmitoleoyl-CoA -> CO2 + CoA + 3-Oxo-Cis-9-Octadecenoyl Coenzyme A | cytosol | 2.3.1.16 | ELOVL5 or ELOVL4 or ELOVL6 or ELOVL2 | 10970790 Closed in the default model.
RE3242C | H+ + NADPH + 3-Oxo-Cis-9-Octadecenoyl Coenzyme A -> NADP+ + 3(S)-Hydroxy-Cis-9-Octadecenoyl Coenzyme A | cytosol | 2.3.1.16 | - | 10970790 Closed in the default model.
RE3243C | 3(S)-Hydroxy-Cis-9-Octadecenoyl Coenzyme A -> H2O + Trans,Cis-2,9-Octadecadienoyl Coenzyme A | cytosol | 4.2.1.17 | - | 10970790, 11567032, 2114179 Closed in the default model.
RE3244C | H+ + NADPH + Trans,Cis-2,9-Octadecadienoyl Coenzyme A -> NADP+ + oleoyl-CoA | cytosol | 5.1.99.4 | - | 10970790 Closed in the default model.
Fatty Acyl Coenzyme A Desaturase (N-C18:1CoA -> N-C18:2CoA) | H+ + NADH + O2 + oleoyl-CoA -> (6Z,9Z)-octadecadienoyl-CoA + 2 H2O + NAD+ | cytosol | 1.14.99.25 | FADS2 | -
Fatty-Acyl Coenzyme A Synthase (N-C18:0CoA) | 3 H+ + malonyl-CoA + 2 NADPH + palmitoyl-CoA -> CO2 + CoA + H2O + 2 NADP+ + stearoyl-CoA | cytosol | 2.3.1.86 | - | 11756679, 15507492, 2669958 Closed in the default model.
Stearoyl Coenzyme A Desaturase (N-C18:0CoA -> N-C18:1CoA) | H+ + NADH + O2 + stearoyl-CoA -> 2 H2O + NAD+ + oleoyl-CoA | cytosol | 1.14.19.1 | SCD | 14967823
Stearoyl Coenzyme A Desaturase (N-C18:0CoA -> N-C18:1CoA) | H+ + NADH + O2 + stearoyl-CoA -> 2 H2O + NAD+ + 11-Octadecenoyl Coenzyme A | cytosol | 1.14.19.1 | SCD | 14967823
Fatty Acyl Coenzyme A Desaturase (N-C18:1CoA -> N-C18:2CoA) | H+ + NADH + O2 + 11-Octadecenoyl Coenzyme A -> (6Z,9Z)-octadecadienoyl-CoA + 2 H2O + NAD+ | cytosol | 1.14.19.1 | FADS2 | -
Stearoyl Coenzyme A Desaturase (N-C18:0CoA -> N-C18:1CoA) | H+ + NADH + O2 + stearoyl-CoA -> (2E)-octadecenoyl-CoA + 2 H2O + NAD+ | cytosol | 1.14.19.1 | SCD | 14967823
Fatty Acyl Coenzyme A Desaturase (N-C18:1CoA -> N-C18:2CoA) | (2E)-octadecenoyl-CoA + H+ + NADH + O2 -> (6Z,9Z)-octadecadienoyl-CoA + 2 H2O + NAD+ | cytosol | 1.14.99.25 | FADS2 | -
Desaturation of Myristic Acid to 9-Tetradecenoic Acid | H+ + myristoyl-CoA + NADH + O2 -> 2 H2O + NAD+ + Tetradecenoyl Coenzyme A (N-C14:1) | cytosol | 1.14.19.1 | FADS2 | -
B-Ketoacyl Synthetase (Palmitate, N-C16:0) | acetyl-CoA + 20 H+ + 7 malonyl-CoA + 14 NADPH -> 7 CO2 + 8 CoA + 6 H2O + 14 NADP+ + palmitate | cytosol | 2.3.1.85 | - | 11756679, 15507492, 2669958 Closed in the default model.
(3R)-3-Hydroxytetradecanoyl-[Acyl-Carrier-Protein]:NADP+ Oxidoreductase Fatty Acid Biosynthesis | HMA + NADP+ -> 3-oxotetradecanoyl-[ACP] + H+ + NADPH | cytosol | 2.3.1.85 | FASN | 11750882, 4452359, 6137188, 7567999, 7834997, 8962082 Closed in the default model.
RE0569E | H+ + malonyl-CoA + eicosanoyl-CoA -> CO2 + CoA + 3-oxodocosanoyl-CoA | extracellular | - | LOXL2 | 10479480 Closed in the default model.
RE3241R | H+ + malonyl-CoA + palmitoleoyl-CoA -> CO2 + CoA + 3-Oxo-Cis-9-Octadecenoyl Coenzyme A | endoplasmic reticulum | 2.3.1.16 | ELOVL5 or ELOVL1 or ELOVL6 or ELOVL2 | 10970790
RE3242R | H+ + NADPH + 3-Oxo-Cis-9-Octadecenoyl Coenzyme A <-> NADP+ + 3(S)-Hydroxy-Cis-9-Octadecenoyl Coenzyme A | endoplasmic reticulum | 4.2.1.17 | ELOVL1 | 10970790
RE3243R | 3(S)-Hydroxy-Cis-9-Octadecenoyl Coenzyme A <-> H2O + Trans,Cis-2,9-Octadecadienoyl Coenzyme A | endoplasmic reticulum | 4.2.1.17 | ELOVL1 | 10970790, 11567032, 2114179
RE3244R | H+ + NADPH + Trans,Cis-2,9-Octadecadienoyl Coenzyme A <-> NADP+ + oleoyl-CoA | endoplasmic reticulum | - | ELOVL1 | 10970790
RE3224R | H+ + malonyl-CoA + oleoyl-CoA -> CO2 + CoA + 3-oxo-11-cis-eicosenoyl-CoA | endoplasmic reticulum | - | ELOVL5 or ELOVL1 or ELOVL6 or ELOVL2 | 10970790
RE3227R | H+ + NADPH + 3-oxo-11-cis-eicosenoyl-CoA <-> NADP+ + 3(S)-hydroxy-11-cis-eicosenoyl-CoA | endoplasmic reticulum | - | ELOVL1 | 10970790
RE3228R | 3(S)-hydroxy-11-cis-eicosenoyl-CoA <-> H2O + trans,cis-2,11-eicosadienoyl-CoA | endoplasmic reticulum | - | ELOVL1 | 10970790
RE3229R | H+ + NADPH + trans,cis-2,11-eicosadienoyl-CoA <-> (11Z)-eicosenoyl-CoA + NADP+ | endoplasmic reticulum | - | ELOVL1 | 10970790
RE3225R | (11Z)-eicosenoyl-CoA + H+ + malonyl-CoA -> CO2 + CoA + 3-oxo-13cis-docosenoyl-CoA | endoplasmic reticulum | - | ELOVL5 or ELOVL1 or ELOVL6 or ELOVL2 | 10970790
RE3230R | H+ + NADPH + 3-oxo-13cis-docosenoyl-CoA <-> NADP+ + 3(S)-hydroxy-13-cis-docosenoyl-CoA | endoplasmic reticulum | - | ELOVL1 | 10970790
RE3231R | 3(S)-hydroxy-13-cis-docosenoyl-CoA <-> H2O + trans,cis-2,13-docosadienoyl-CoA | endoplasmic reticulum | - | ELOVL1 | 10970790
RE3232R | H+ + NADPH + trans,cis-2,13-docosadienoyl-CoA <-> (13Z)-docosenoyl-CoA + NADP+ | endoplasmic reticulum | - | ELOVL1 | 10970790
RE3226R | (13Z)-docosenoyl-CoA + H+ + malonyl-CoA -> CO2 + CoA + 3-oxo-cis-15-tetracosaenoyl-CoA | endoplasmic reticulum | - | ELOVL5 or ELOVL1 or ELOVL6 or ELOVL2 | 10970790
RE3234R | H+ + NADPH + 3-oxo-cis-15-tetracosaenoyl-CoA <-> NADP+ + 3(S)-hydroxy-cis-15-tetracosaenoyl-CoA | endoplasmic reticulum | 1.1.1.35 | ELOVL1 | 10970790
RE3235R | 3(S)-hydroxy-cis-15-tetracosaenoyl-CoA <-> H2O + trans,cis-2,15-tetracosadienoyl-CoA | endoplasmic reticulum | 1.1.1.35 | ELOVL1 | 10970790
RE3236R | H+ + NADPH + trans,cis-2,15-tetracosadienoyl-CoA <-> (15Z)-tetracosenoyl-CoA + NADP+ | endoplasmic reticulum | - | ELOVL1 | 10970790

Genes: ACOT7, ACOT2, PPT1, BAAT, ACOT4, ACOT1, ACOT6, PPT2, EGFL8, FASN, MCAT, OLAH, SCD, FADS2, FADS1, ELOVL5, ELOVL4, ELOVL6, ELOVL2, OXSM, LOXL2, ELOVL1

Subsystem: Fatty acid biosynthesis